A KEGG organism pathway
Organism: Cutibacterium acnes SK137 (Prokaryotes > Bacteria > Actinomycetota > Cutibacterium)
Projected from a reference pathway through KEGG orthologs, so not all of it need apply to this organism.

Reaction sequence 1 (genes listed for only part of it)
Step 1: Acetyl-CoA => Malonyl-CoA. ATP + Acetyl-CoA + HCO3- <=> ADP + Orthophosphate + Malonyl-CoA (R00742, EC 6.4.1.2). Catalysed by acetyl-CoA/propionyl-CoA/long-chain acyl-CoA carboxylase, biotin carboxylase, biotin carboxyl carrier protein: HMPREF0675_4772.
Step 2: Malonyl-CoA => Malonyl-[acyl-carrier protein]. Malonyl-CoA + Acyl-carrier protein <=> CoA + Malonyl-[acyl-carrier protein] (R01626, EC 2.3.1.39). Catalysed by [acyl-carrier-protein] S-malonyltransferase: HMPREF0675_4044.
Step 3: From the substrate of step 1: Acetyl-CoA => Acetyl-[acyl-carrier protein]. Reaction R01624. No gene is listed for this step.
Step 4: Acetyl-[acyl-carrier protein] + Malonyl-[acyl-carrier protein] => Acetoacetyl-[acp]. Acetyl-[acyl-carrier protein] + Malonyl-[acyl-carrier protein] <=> Acetoacetyl-[acp] + CO2 + Acyl-carrier protein (R04355, EC 2.3.1.179). Catalysed by 3-oxoacyl-[acyl-carrier-protein] synthase II: HMPREF0675_4041.
  Alternative to steps 3-4: Acetyl-CoA + Malonyl-[acyl-carrier protein] => Acetoacetyl-[acp]. Acetyl-CoA + Malonyl-[acyl-carrier protein] <=> Acetoacetyl-[acp] + CoA + CO2 (R10707, EC 2.3.1.180). Catalysed by 3-oxoacyl-[acyl-carrier-protein] synthase III: fabHA (HMPREF0675_4043).

Further reactions
  Acetoacetyl-[acp] => (3R)-3-Hydroxybutanoyl-[acyl-carrier protein]. (3R)-3-Hydroxybutanoyl-[acyl-carrier protein] + NADP+ <=> Acetoacetyl-[acp] + NADPH + H+ (R04533, EC 1.1.1.100). Catalysed by 3-oxoacyl-[acyl-carrier protein] reductase: HMPREF0675_4872.
  Butyryl-[acp] + Malonyl-[acyl-carrier protein] => 3-Oxohexanoyl-[acp]. Butyryl-[acp] + Malonyl-[acyl-carrier protein] <=> 3-Oxohexanoyl-[acp] + CO2 + Acyl-carrier protein (R04952, EC 2.3.1.179). Catalysed by 3-oxoacyl-[acyl-carrier-protein] synthase II: HMPREF0675_4041.
  3-Oxohexanoyl-[acp] => (3R)-3-Hydroxyhexanoyl-[acyl-carrier protein]. (3R)-3-Hydroxyhexanoyl-[acyl-carrier protein] + NADP+ <=> 3-Oxohexanoyl-[acp] + NADPH + H+ (R04953, EC 1.1.1.100). Catalysed by 3-oxoacyl-[acyl-carrier protein] reductase: HMPREF0675_4872.
  Hexanoyl-[acp] + Malonyl-[acyl-carrier protein] => 3-Oxooctanoyl-[acp]. Hexanoyl-[acp] + Malonyl-[acyl-carrier protein] <=> 3-Oxooctanoyl-[acp] + CO2 + Acyl-carrier protein (R04957, EC 2.3.1.179). Catalysed by 3-oxoacyl-[acyl-carrier-protein] synthase II: HMPREF0675_4041.
  3-Oxooctanoyl-[acp] => (3R)-3-Hydroxyoctanoyl-[acyl-carrier protein]. (3R)-3-Hydroxyoctanoyl-[acyl-carrier protein] + NADP+ <=> 3-Oxooctanoyl-[acp] + NADPH + H+ (R04536, EC 1.1.1.100). Catalysed by 3-oxoacyl-[acyl-carrier protein] reductase: HMPREF0675_4872.
  Octanoyl-[acp] + Malonyl-[acyl-carrier protein] => 3-Oxodecanoyl-[acp]. Octanoyl-[acp] + Malonyl-[acyl-carrier protein] <=> 3-Oxodecanoyl-[acp] + CO2 + Acyl-carrier protein (R04960, EC 2.3.1.179). Catalysed by 3-oxoacyl-[acyl-carrier-protein] synthase II: HMPREF0675_4041.
  3-Oxodecanoyl-[acp] => (3R)-3-Hydroxydecanoyl-[acyl-carrier protein]. (3R)-3-Hydroxydecanoyl-[acyl-carrier protein] + NADP+ <=> 3-Oxodecanoyl-[acp] + NADPH (R04534, EC 1.1.1.100). Catalysed by 3-oxoacyl-[acyl-carrier protein] reductase: HMPREF0675_4872.
  Decanoyl-[acp] + Malonyl-[acyl-carrier protein] => 3-Oxododecanoyl-[acp]. Decanoyl-[acp] + Malonyl-[acyl-carrier protein] <=> 3-Oxododecanoyl-[acp] + CO2 + Acyl-carrier protein (R04963, EC 2.3.1.179). Catalysed by 3-oxoacyl-[acyl-carrier-protein] synthase II: HMPREF0675_4041.
  3-Oxododecanoyl-[acp] => (3R)-3-Hydroxydodecanoyl-[acyl-carrier protein]. (3R)-3-Hydroxydodecanoyl-[acyl-carrier protein] + NADP+ <=> 3-Oxododecanoyl-[acp] + NADPH + H+ (R04964, EC 1.1.1.100). Catalysed by 3-oxoacyl-[acyl-carrier protein] reductase: HMPREF0675_4872.
  Dodecanoyl-[acyl-carrier protein] + Malonyl-[acyl-carrier protein] => 3-Oxotetradecanoyl-[acp]. Dodecanoyl-[acyl-carrier protein] + Malonyl-[acyl-carrier protein] <=> 3-Oxotetradecanoyl-[acp] + CO2 + Acyl-carrier protein (R04726, EC 2.3.1.179). Catalysed by 3-oxoacyl-[acyl-carrier-protein] synthase II: HMPREF0675_4041.
  3-Oxotetradecanoyl-[acp] => (3R)-3-Hydroxytetradecanoyl-[acyl-carrier protein]. (3R)-3-Hydroxytetradecanoyl-[acyl-carrier protein] + NADP+ <=> 3-Oxotetradecanoyl-[acp] + NADPH + H+ (R04566, EC 1.1.1.100). Catalysed by 3-oxoacyl-[acyl-carrier protein] reductase: HMPREF0675_4872.
  Tetradecanoyl-[acp] + Malonyl-[acyl-carrier protein] => 3-Oxohexadecanoyl-[acp]. Tetradecanoyl-[acp] + Malonyl-[acyl-carrier protein] <=> 3-Oxohexadecanoyl-[acp] + CO2 + Acyl-carrier protein (R04968, EC 2.3.1.179). Catalysed by 3-oxoacyl-[acyl-carrier-protein] synthase II: HMPREF0675_4041.
  3-Oxohexadecanoyl-[acp] => (3R)-3-Hydroxypalmitoyl-[acyl-carrier protein]. (3R)-3-Hydroxypalmitoyl-[acyl-carrier protein] + NADP+ <=> 3-Oxohexadecanoyl-[acp] + NADPH + H+ (R04543, EC 1.1.1.100). Catalysed by 3-oxoacyl-[acyl-carrier protein] reductase: HMPREF0675_4872.
  Hexadecanoic acid => Palmitoyl-CoA. ATP + Hexadecanoic acid + CoA <=> AMP + Palmitoyl-CoA + Diphosphate (R01280, EC 6.2.1.3). Catalysed by long-chain-fatty-acid---CoA ligase: HMPREF0675_4671, HMPREF0675_5310.
  Hexadecanoyl-[acp] => 3-Oxostearoyl-[acp]. Hexadecanoyl-[acp] + Malonyl-[acyl-carrier protein] <=> 3-Oxostearoyl-[acp] + Acyl-carrier protein + CO2 (R07762, EC 2.3.1.179). Catalysed by 3-oxoacyl-[acyl-carrier-protein] synthase II: HMPREF0675_4041.
  3-Oxostearoyl-[acp] => (3R)-3-Hydroxyoctadecanoyl-[acyl-carrier protein]. 3-Oxostearoyl-[acp] + NADPH + H+ <=> (3R)-3-Hydroxyoctadecanoyl-[acyl-carrier protein] + NADP+ (R07763, EC 1.1.1.100). Catalysed by 3-oxoacyl-[acyl-carrier protein] reductase: HMPREF0675_4872.

This pathway is Fatty acid metabolism - Cutibacterium acnes SK137.
KEGG pathway pak01212
Class: Pathway map

Modules complete in this genome
  beta-Oxidation, acyl-CoA synthesis (M00086)
